1408268.58 (emmamglass/PATHGENN): Butanoate metabolism
Organism: Corynebacterium ulcerans FRC58
3 reactions and 2 genes.
The model file names no subsystems; reactions are grouped by the subsystem or pathway that their identifiers have in BiGG, VMH, KEGG or MetaCyc, so a group may be only a fragment of its pathway.
Identifiers like paed:G5B38_11370 are KEGG genes, often of other species, which seem to stand in for this genome's matching genes.

1. (S,S)-Butane-2,3-diol:NAD+ oxidoreductase (rxn01686_c), EC 1.1.1.76
   (S,S)-2,3-Butanediol + NAD ⇌ NADH + H+ + ACTN  (cytosol)
   Genes: paed:G5B38_11370

2. Acetoin:NAD+ oxidoreductase (rxn01685_c), EC 1.1.1.-, 1.1.1.304, 1.1.1.5
   ACTN + NAD ⇌ DTYL + NADH + H+  (cytosol)
   Genes: paed:G5B38_11370

3. (S)-2-Hydroxy-2-Methyl-3-Oxobutanoate Carboxy-Lyase (rxn15383_c), EC 4.1.1.5
   (2S)-2-hydroxy-2-methyl-3-oxobutanoate + H+ → (-)-acetoin + CO2  (cytosol)
   Genes: cul:CULC22_00848

Genes: paed:G5B38_11370, cul:CULC22_00848